EMBL GEMs Clostridium bolteae 90A9: Lysine biosynthesis
Organism: Clostridium bolteae 90A9
3 reactions and 3 genes.
The model file names no subsystems; reactions are grouped by the subsystem or pathway that their identifiers have in BiGG, VMH, KEGG or MetaCyc, so a group may be only a fragment of its pathway.

- Acetyl-CoA + H2O + 2,3,4,5-Tetrahydrodipicolinate → CoA + N-Acetyl-L-2-amino-6-oxopimelate in the cytosol. L-2,3,4,5-tetrahydrodipicolinate N2-acetyltransferase (EC 2.3.1.89), encoded by HMPREF1085_RS05385.
- L-Glutamate + N-Acetyl-L-2-amino-6-oxopimelate ⇌ 2-Oxoglutarate + N6-Acetyl-LL-2,6-diaminoheptanedioate in the cytosol. E N-acetyl-L,L-diaminopimelate aminotransferase (EC 2.6.1.-), encoded by HMPREF1085_RS13100.
- H2O + N6-Acetyl-LL-2,6-diaminoheptanedioate ⇌ LL-2,6-Diaminoheptanedioate + Acetate in the cytosol. N-acetyl-L,L-diaminopimelate deacetylase (EC 3.5.1.47), encoded by HMPREF1085_RS00190.